photorespiration in an organism or community that the file does not name
Subsystem of output_orthofinder_from_CFT073 (PaulineGHG/aucomana), a genome-scale metabolic model of an organism or community that the file does not name. It holds 4 reactions and 5 genes.

1. Glycerate kinase 2 (GLY3KIN-RXN)
   D-glycerate + ATP => H+ + 3-phospho-D-glycerate + ADP  (cytosol)
   Genes: (EC042_0557) or (EC042_3414)

2. Serine hydroxymethyltransferase (GLYOHMETRANS-RXN)
   L-serine + a tetrahydrofolate <=> a 5,10-methylenetetrahydrofolate + glycine + H2O  (cytosol)
   Genes: EC042_2755

3. Glycine cleavage system H protein (GCVMULTI-RXN)
   glycine + a tetrahydrofolate + NAD+ <=> a 5,10-methylenetetrahydrofolate + ammonium + CO2 + NADH  (cytosol)
   Genes: EC042_3115

4. Phosphoglycolate phosphatase (GPH-RXN)
   H2O + 2-phosphoglycolate => glycolate + phosphate  (cytosol)
   Genes: EC042_3646